One subsystem of Shigella_2 (cgj-tang/MAMBO_MCMC_run), a genome-scale metabolic model of Shigella boydii CDC 3083-94: 8 reactions and 13 genes.
The model file names no subsystems; reactions are grouped by the subsystem or pathway that their identifiers have in BiGG, VMH, KEGG or MetaCyc, so a group may be only a fragment of its pathway.

1. N-Acetyl-beta-alanine amidohydrolase, EC 3.5.1.21
   H2O + N-Acetyl-beta-alanine <=> Acetate + beta-Alanine  (cytosol_0)
   Genes: fig|344609.11.peg.669

2. beta alanine 2 oxoglutarate aminotransferase, EC 2.6.1.19, 2.6.1.55
   2-Oxoglutarate + beta-Alanine <=> L-Glutamate + 3-Oxopropanoate  (cytosol_0)
   Genes: fig|344609.11.peg.4525

3. 3-hydroxypropanoate:NAD+ oxidoreductase, EC 1.1.1.59
   NAD + Hydracrylic acid <=> NADH + H+ + 3-Oxopropanoate  (cytosol_0)
   Genes: fig|344609.11.peg.1881

4. 3 aminopropanal NAD oxidoreductase, EC 1.2.1.-, 1.2.1.19, 1.2.1.3
   NADH + 2 H+ + beta-Alanine <=> H2O + NAD + 3-Aminopropanal  (cytosol_0)
   Genes: fig|344609.11.peg.1798

5. Pantoate beta alanine ligase AMP forming, EC 6.3.2.1
   ATP + beta-Alanine + Pantoate => PPi + AMP + 2 H+ + PAN  (cytosol_0)
   Genes: fig|344609.11.peg.182

6. 3-Hydroxypropionyl-CoA hydro-lyase, EC 4.2.1.116, 4.2.1.17
   3-Hydroxypropanoyl-CoA <=> H2O + Acrylyl-CoA  (cytosol_0)
   Genes: ((fig|344609.11.peg.4721) or (fig|344609.11.peg.3012)) or (fig|344609.11.peg.2354)

7. beta alanyl CoA ammonia lyase acryloyl CoA forming, EC 4.3.1.6
   beta-Alanyl-CoA <=> NH3 + Acrylyl-CoA  (cytosol_0)
   Genes: fig|344609.11.peg.4856

8. L aspartate 1 carboxy lyase beta alanine forming, EC 4.1.1.11, 4.1.1.15
   L-Aspartate + H+ => CO2 + beta-Alanine  (cytosol_0)
   Genes: (fig|344609.11.peg.179) or ((fig|344609.11.peg.1946) or (fig|344609.11.peg.4294) or (fig|344609.11.peg.4297))

Subsystem: beta-Alanine metabolism